Transport, extracellular in Staphylococcus aureus subsp aureus VRS11a (part 1 of 2)
Subsystem of AGORA2 Staphylococcus aureus subsp aureus VRS11a, a genome-scale metabolic model of Staphylococcus aureus subsp aureus VRS11a, version 2.01. It holds 190 reactions and 145 genes.

reaction | equation | compartment | EC | gene rule | PMID
2OBUTt2r: 2-Oxobutanoate transport via proton symport, reversible | 2-Oxobutanoate [extracellular space] + H+ [extracellular space] <-> 2-Oxobutanoate [cytosol] + H+ [cytosol] | several | - | - | -
ACALDt: Acetaldehyde Reversible Transport | Acetaldehyde [extracellular space] <-> Acetaldehyde [cytosol] | several | - | - | -
ACGApts: N-Acetyl-D-glucosamine transport via PEP:Pyr PTS | N-acetyl-D-glucosamine [extracellular space] + Phosphoenolpyruvate [cytosol] -> N-acetyl-D-glucosamine 6-phosphate(2-) [cytosol] + Pyruvate [cytosol] | several | 2.7.1.69 | (MQU_RS13830 or MQU_RS06850) and (MQU_RS13830 or MQU_RS06850) and unknown gene and MQU_RS10685 | -
ACNAMabc: N-acetylneuraminic acid uptake via ABC transporter | N-acetylneuraminate [extracellular space] + ATP [cytosol] + H2O [cytosol] -> N-acetylneuraminate [cytosol] + ADP [cytosol] + H+ [cytosol] + phosphate [cytosol] | several | - | - | -
ACTNdiff: R acetoin diffusion | (R)-Acetoin [extracellular space] <-> (R)-Acetoin [cytosol] | several | - | - | -
ACtr: acetate transporter | Acetate [extracellular space] <-> Acetate [cytosol] | several | - | - | -
ADNCNT3tc: Adenosine Transport Cnt3 | Adenosine [extracellular space] + H+ [extracellular space] <-> Adenosine [cytosol] + H+ [cytosol] | several | - | MQU_RS08035 | -
AKGt2r: 2-oxoglutarate reversible transport via symport | 2-Oxoglutarate [extracellular space] + H+ [extracellular space] <-> 2-Oxoglutarate [cytosol] + H+ [cytosol] | several | - | MQU_RS18670 | -
ALAASPabc: L-alanyl-L-aspartate transport via ABC system | L-alanyl-L-aspartate [extracellular space] + ATP [cytosol] + H2O [cytosol] -> ADP [cytosol] + L-alanyl-L-aspartate [cytosol] + H+ [cytosol] + phosphate [cytosol] | several | - | (MQU_RS10220 or MQU_RS10240) or (MQU_RS10210 or MQU_RS10250) or (MQU_RS10235 or MQU_RS10215) or MQU_RS17545 or (MQU_RS06710 or MQU_RS10225 or MQU_RS10230) | -
ALAGLNabc: L-alanyl-L-glutamine transport via ABC system | L-alanyl-L-glutamine [extracellular space] + ATP [cytosol] + H2O [cytosol] -> ADP [cytosol] + L-alanyl-L-glutamine [cytosol] + H+ [cytosol] + phosphate [cytosol] | several | - | (MQU_RS10240 or MQU_RS10220) or (MQU_RS10250 or MQU_RS10210) or (MQU_RS10215 or MQU_RS10235) or MQU_RS17545 or (MQU_RS10230 or MQU_RS10225 or MQU_RS06710) | -
ALAGLUabc: L-alanyl-L-glutamate transport via ABC system | L-alanyl-L-glutamate [extracellular space] + ATP [cytosol] + H2O [cytosol] -> ADP [cytosol] + L-alanyl-L-glutamate [cytosol] + H+ [cytosol] + phosphate [cytosol] | several | - | (MQU_RS10240 or MQU_RS10220) or (MQU_RS10250 or MQU_RS10210) or (MQU_RS10235 or MQU_RS10215) or MQU_RS17545 or (MQU_RS10230 or MQU_RS10225 or MQU_RS06710) | -
ALAGLYabc: L-alanylglycine transport via ABC system | L-alanylglycine [extracellular space] + ATP [cytosol] + H2O [cytosol] -> ADP [cytosol] + L-alanylglycine [cytosol] + H+ [cytosol] + phosphate [cytosol] | several | - | (MQU_RS10220 or MQU_RS10240) or (MQU_RS10210 or MQU_RS10250) or (MQU_RS10215 or MQU_RS10235) or MQU_RS17545 or (MQU_RS10225 or MQU_RS10230 or MQU_RS06710) | -
ALAHISabc: L-alanyl-L-histidine transport via ABC system | L-alanyl-L-histidine [extracellular space] + ATP [cytosol] + H2O [cytosol] -> ADP [cytosol] + L-alanyl-L-histidine [cytosol] + H+ [cytosol] + phosphate [cytosol] | several | - | (MQU_RS10240 or MQU_RS10220) or (MQU_RS10210 or MQU_RS10250) or (MQU_RS10235 or MQU_RS10215) or MQU_RS17545 or (MQU_RS10230 or MQU_RS10225 or MQU_RS06710) | -
ALALEUabc: L-alanyl-L-leucine transport via ABC system | L-alanyl-L-leucine [extracellular space] + ATP [cytosol] + H2O [cytosol] -> ADP [cytosol] + L-alanyl-L-leucine [cytosol] + H+ [cytosol] + phosphate [cytosol] | several | - | (MQU_RS10220 or MQU_RS10240) or (MQU_RS10250 or MQU_RS10210) or (MQU_RS10215 or MQU_RS10235) or MQU_RS17545 or (MQU_RS06710 or MQU_RS10225 or MQU_RS10230) | -
ALAPAT4te: Transport of Alanine via Pat4 | L-alanine [extracellular space] <-> L-alanine [cytosol] | several | - | 1116224.3.1643.peg or 1116224.3.2356.peg | -
ALATHRabc: L-alanyl-L-threonine transport via ABC system | L-alanyl-L-threonine [extracellular space] + ATP [cytosol] + H2O [cytosol] -> ADP [cytosol] + L-alanyl-L-threonine [cytosol] + H+ [cytosol] + phosphate [cytosol] | several | - | (MQU_RS10220 or MQU_RS10240) or (MQU_RS10250 or MQU_RS10210) or (MQU_RS10215 or MQU_RS10235) or MQU_RS17545 or (MQU_RS06710 or MQU_RS10225 or MQU_RS10230) | -
ALAt2: L-alanine transport in via proton symport | L-alanine [extracellular space] + H+ [extracellular space] -> L-alanine [cytosol] + H+ [cytosol] | several | - | MQU_RS12035 | -
ALAt4: Alanine-Sodium Symporter | L-alanine [extracellular space] + Sodium [extracellular space] -> L-alanine [cytosol] + Sodium [cytosol] | several | - | MQU_RS10335 | -
ARBTpts: arbutin transport via PEP:Pyr PTS | Arbutin [extracellular space] + Phosphoenolpyruvate [cytosol] -> Arbutin 6-phosphate [cytosol] + Pyruvate [cytosol] | several | - | unknown genes and MQU_RS10685 and unknown genes | -
ARBabc: L-arabinose transport via ABC system | L-arabinose [extracellular space] + ATP [cytosol] + H2O [cytosol] -> ADP [cytosol] + L-arabinose [cytosol] + H+ [cytosol] + phosphate [cytosol] | several | 3.6.3.17 | MQU_RS06595 | -
ARGabc: L-arginine transport via ABC system | L-arginine [extracellular space] + ATP [cytosol] + H2O [cytosol] -> ADP [cytosol] + L-arginine [cytosol] + H+ [cytosol] + phosphate [cytosol] | several | 3.6.3.21 | 1116224.3.1801_30.peg | -
r1667: Y+Lat2 Utilized Transport | L-arginine [extracellular space] + Ornithine [cytosol] <-> L-arginine [cytosol] + Ornithine [extracellular space] | several | - | 1116224.3.1117.peg or 1116224.3.2550.peg or 1116224.3.83.peg | -
ARSENBabc: arsenobetaine transport in via ABC system | Arsenobetaine [extracellular space] + ATP [cytosol] + H2O [cytosol] -> ADP [cytosol] + Arsenobetaine [cytosol] + H+ [cytosol] + phosphate [cytosol] | several | - | unknown genes and MQU_RS09040 | -
ARSENBt2: arsenobetaine transport in via proton symport | Arsenobetaine [extracellular space] + H+ [extracellular space] <-> Arsenobetaine [cytosol] + H+ [cytosol] | several | - | MQU_RS12000 or MQU_RS16170 | -
ASO3t: arsenite transport via diffusion | arsenite [extracellular space] <-> arsenite [cytosol] | several | - | MQU_RS14055 | -
ASO4t: Arsenate transport via permease | arsenate [extracellular space] <-> arsenate [cytosol] | several | - | MQU_RS14055 | -
ASPt2r: L-aspartate reversible transport via proton symport | L-aspartate [extracellular space] + H+ [extracellular space] <-> L-aspartate [cytosol] + H+ [cytosol] | several | - | MQU_RS17135 | -
BTNabc: Biotin transport via ABC system | ATP [cytosol] + Biotin [extracellular space] + H2O [cytosol] -> ADP [cytosol] + Biotin [cytosol] + H+ [cytosol] + phosphate [cytosol] | several | - | - | -
BZAMt2r: Benzamide transport via proton symport | Benzamide [extracellular space] + H+ [extracellular space] <-> Benzamide [cytosol] + H+ [cytosol] | several | - | - | -
BZte: beta-glucuronidase reaction product export Benzoate | benzoate [cytosol] -> benzoate [extracellular space] | several | - | - | -
CAt4i: Calcium transport via proton antiport, irreversible | calcium(2+) [extracellular space] + H+ [cytosol] -> calcium(2+) [cytosol] + H+ [extracellular space] | several | - | - | -
CD2abc1: cadmium transport out via ABC system | ATP [cytosol] + Cadmium [cytosol] + H2O [cytosol] -> ADP [cytosol] + Cadmium [extracellular space] + H+ [cytosol] + phosphate [cytosol] | several | 3.6.3.3, 3.6.3.46 | MQU_RS17985 | -
CGLYabc: L-cysteinylglycine transport via ABC system | ATP [cytosol] + L-cysteinylglycine [extracellular space] + H2O [cytosol] -> ADP [cytosol] + L-cysteinylglycine [cytosol] + H+ [cytosol] + phosphate [cytosol] | several | - | (MQU_RS10220 or MQU_RS10240) or (MQU_RS10210 or MQU_RS10250) or (MQU_RS10215 or MQU_RS10235) or MQU_RS17545 or (MQU_RS06710 or MQU_RS10225 or MQU_RS10230) | -
CHLabc: choline transport via ABC system | ATP [cytosol] + Choline [extracellular space] + H2O [cytosol] -> ADP [cytosol] + Choline [cytosol] + H+ [cytosol] + phosphate [cytosol] | several | - | (MQU_RS17440 and MQU_RS17445 and MQU_RS17450 and MQU_RS17455) or MQU_RS09045 | -
CHLt2r: choline transport via proton symport, reversible | Choline [extracellular space] + H+ [extracellular space] <-> Choline [cytosol] + H+ [cytosol] | several | - | MQU_RS18270 | -
CHOLabc: Choline ABC transport | ATP [cytosol] + Choline sulfate [extracellular space] + H2O [cytosol] -> ADP [cytosol] + Choline sulfate [cytosol] + H+ [cytosol] + phosphate [cytosol] | several | - | MQU_RS17445 and MQU_RS17440 and MQU_RS17450 and MQU_RS17455 | -
CO2t: CO2 Transporter via Diffusion | CO2 [extracellular space] <-> CO2 [cytosol] | several | - | - | -
COBALTt5: cobalt transport in/out via permease (no H+) | Co2+ [cytosol] <-> Co2+ [extracellular space] | several | - | MQU_RS16950 or MQU_RS17105 | -
CRNabc: L-carnitine transport via ABC system | ATP [cytosol] + L-Carnitine [extracellular space] + H2O [cytosol] -> ADP [cytosol] + L-Carnitine [cytosol] + H+ [cytosol] + phosphate [cytosol] | several | - | MQU_RS17450 and MQU_RS17445 and MQU_RS17440 and MQU_RS17455 | -
CTBTabc: Crotono-betaine ABC transport | ATP [cytosol] + crotonobetaine [extracellular space] + H2O [cytosol] -> ADP [cytosol] + crotonobetaine [cytosol] + H+ [cytosol] + phosphate [cytosol] | several | - | MQU_RS09040 and unknown genes | -
CYSabc: L-cysteine transport via ABC system | ATP [cytosol] + L-cysteine [extracellular space] + H2O [cytosol] -> ADP [cytosol] + L-cysteine [cytosol] + H+ [cytosol] + phosphate [cytosol] | several | 3.6.3.21 | MQU_RS17285 | -
CYTDt2: cytidine transport in via proton symport | Cytidine [extracellular space] + H+ [extracellular space] -> Cytidine [cytosol] + H+ [cytosol] | several | - | MQU_RS08035 | -
CYTDt4: Cytidine Transport in via Sodium Symport | Cytidine [extracellular space] + Sodium [extracellular space] -> Cytidine [cytosol] + Sodium [cytosol] | several | - | MQU_RS07085 | -
DACTt3: diacetyl transport out via proton antiport | Diacetyl [cytosol] + H+ [extracellular space] -> Diacetyl [extracellular space] + H+ [cytosol] | several | - | - | -
DADNt2r: deoxyadenosine transport in via proton symport reversible | 2-deoxyadenosine [extracellular space] + H+ [extracellular space] <-> 2-deoxyadenosine [cytosol] + H+ [cytosol] | several | - | unknown gene and MQU_RS08035 | -
DALAt2r: D-Alanine Transport via Proton Symport | D-alanine [extracellular space] + H+ [extracellular space] <-> D-alanine [cytosol] + H+ [cytosol] | several | - | (MQU_RS13685 or MQU_RS17405) or MQU_RS12035 or (unknown gene and (MQU_RS13685 or MQU_RS17405)) | -
DCYTt2r: deoxycytidine transport in via proton symport reversible | Deoxycytidine [extracellular space] + H+ [extracellular space] <-> Deoxycytidine [cytosol] + H+ [cytosol] | several | - | MQU_RS08035 | -
DFDCYTDabc: Gemcitabine (2,2-difluorodeoxycytidine) Purine nucleoside ABC transporter | ATP [cytosol] + Gemcitabine [extracellular space] + H2O [cytosol] -> ADP [cytosol] + Gemcitabine [cytosol] + H+ [cytosol] + phosphate [cytosol] | several | - | - | -
DFDURIte: 2,2-Difluorodeoxyuridine export | 2,2-Difluorodeoxyuridine [cytosol] -> 2,2-Difluorodeoxyuridine [extracellular space] | several | - | - | -
DGSNt2: deoxyguanosine transport in via proton symport | Deoxyguanosine [extracellular space] + H+ [extracellular space] -> Deoxyguanosine [cytosol] + H+ [cytosol] | several | - | MQU_RS08035 | -
DINSt2: deoxyinosine transport in via proton symport | Deoxyinosine [extracellular space] + H+ [extracellular space] -> Deoxyinosine [cytosol] + H+ [cytosol] | several | - | MQU_RS08035 | -
DRIBabc: Deoxyribose transport via ABC system | ATP [cytosol] + 2-deoxy-D-ribose [extracellular space] + H2O [cytosol] -> ADP [cytosol] + 2-deoxy-D-ribose [cytosol] + H+ [cytosol] + phosphate [cytosol] | several | - | MQU_RS06870 and unknown genes | -
DSERt2r: d_Serine transport via proton symport | H+ [extracellular space] + D-serine [extracellular space] <-> H+ [cytosol] + D-serine [cytosol] | several | - | MQU_RS17405 or MQU_RS13685 | -
DURIt2: deoxyuridine transport in via proton symport | Deoxyuridine [extracellular space] + H+ [extracellular space] -> Deoxyuridine [cytosol] + H+ [cytosol] | several | - | MQU_RS08035 | -
D_LACt2: D-Lactate Transport via Proton Symport | H+ [extracellular space] + D-lactate [extracellular space] <-> H+ [cytosol] + D-lactate [cytosol] | several | - | - | -
ETOHt2r: ethanol reversible transport via proton symport | Ethanol [extracellular space] + H+ [extracellular space] <-> Ethanol [cytosol] + H+ [cytosol] | several | - | - | -
F1PPt: Fucose 1-phosphate transport via phosphate antiport | L-Fucose 1-phosphate [extracellular space] + 2 phosphate [cytosol] <-> L-Fucose 1-phosphate [cytosol] + 2 phosphate [extracellular space] | several | - | MQU_RS06635 | -
FE2abc: iron (II) transport via ABC system | ATP [cytosol] + Fe2+ [extracellular space] + H2O [cytosol] -> ADP [cytosol] + Fe2+ [cytosol] + H+ [cytosol] + phosphate [cytosol] | several | - | MQU_RS18115 or MQU_RS17950 | -
FE3abc: iron (III) transport via ABC system | ATP [cytosol] + Fe3+ [extracellular space] + H2O [cytosol] -> ADP [cytosol] + Fe3+ [cytosol] + H+ [cytosol] + phosphate [cytosol] | several | 3.6.3.30 | - | -
FE3t4: iron III transport | Fe3+ [extracellular space] -> Fe3+ [cytosol] | several | - | MQU_RS07230 and MQU_RS07235 | -
FECRMabc: Ferrichrome transport via ABC module | ATP [cytosol] + Ferrichrome [extracellular space] + H2O [cytosol] -> ADP [cytosol] + Ferrichrome [cytosol] + H+ [cytosol] + phosphate [cytosol] | several | - | (MQU_RS09105 and MQU_RS09110 and (MQU_RS09095 or MQU_RS09100)) or unknown genes and MQU_RS08675) or (MQU_RS16125 and MQU_RS16120) or (MQU_RS16130 or MQU_RS06115 or MQU_RS10455) | -
FEDCabc: iron (III) dicitrate transport via ABC system | ATP [cytosol] + 2 Citrate [extracellular space] + Fe3+ [extracellular space] + H2O [cytosol] -> ADP [cytosol] + 2 Citrate [cytosol] + Fe3+ [cytosol] + H+ [cytosol] + phosphate [cytosol] | several | - | MQU_RS08485 | -
FOLABCCte: Folate Transport by ABCa11 | ATP [cytosol] + Folate [cytosol] + H2O [cytosol] -> ADP [cytosol] + Folate [extracellular space] + H+ [cytosol] + phosphate [cytosol] | several | - | 1116224.3.2142_27.peg | -
FORt2r: formate transport in via proton symport | Formate [extracellular space] + H+ [extracellular space] <-> Formate [cytosol] + H+ [cytosol] | several | - | MQU_RS17230 or MQU_RS07045 | -
FRUpts: D-fructose transport via PEP:Pyr PTS | D-Fructose [extracellular space] + Phosphoenolpyruvate [cytosol] -> D-Fructose 1-phosphate [cytosol] + Pyruvate [cytosol] | several | - | MQU_RS08935 and MQU_RS08935 and MQU_RS08935 and unknown gene and MQU_RS10685 | -
G6Pt6_2: Glucose-6-phosphate transport via phosphate antiport | D-Glucose 6-phosphate [extracellular space] + 2 phosphate [cytosol] -> D-Glucose 6-phosphate [cytosol] + 2 phosphate [extracellular space] | several | - | MQU_RS06635 | -
GALTpts: Galactitol transport via PEP:Pyr PTS | galactitol [extracellular space] + Phosphoenolpyruvate [cytosol] -> Galactitol 1-phosphate [cytosol] + Pyruvate [cytosol] | several | - | MQU_RS06750 and MQU_RS10685 and unknown gene and MQU_RS06755 and MQU_RS06760 | -
GALabc: D-galactose transport via ABC system | ATP [cytosol] + D-Galactose [extracellular space] + H2O [cytosol] -> ADP [cytosol] + D-Galactose [cytosol] + H+ [cytosol] + phosphate [cytosol] | several | 3.6.3.17 | - | -
GAMpts: D-glucosamine transport via PEP:Pyr PTS | D-Glucosamine [extracellular space] + Phosphoenolpyruvate [cytosol] -> D-Glucosamine 6-phosphate [cytosol] + Pyruvate [cytosol] | several | - | unknown gene and MQU_RS10685 | -
GBBTNabc: gbbtn[c] ABC transport | ATP [cytosol] + gamma-butyrobetaine [extracellular space] + H2O [cytosol] -> ADP [cytosol] + gamma-butyrobetaine [cytosol] + H+ [cytosol] + phosphate [cytosol] | several | - | unknown gene and MQU_RS09040 and unknown gene | -
GLCNt2r: D-gluconate transport via proton symport, reversible | D-gluconate [extracellular space] + H+ [extracellular space] <-> D-gluconate [cytosol] + H+ [cytosol] | several | - | MQU_RS17720 | -
GLCabc: D-glucose transport via ABC system | ATP [cytosol] + D-glucose [extracellular space] + H2O [cytosol] -> ADP [cytosol] + D-glucose [cytosol] + H+ [cytosol] + phosphate [cytosol] | several | 3.6.3.17 | MQU_RS06595 | -
GLCpts: D-glucose transport via PEP:Pyr PTS | D-glucose [extracellular space] + Phosphoenolpyruvate [cytosol] -> D-Glucose 6-phosphate [cytosol] + Pyruvate [cytosol] | several | - | ((MQU_RS06480 or MQU_RS17890) and (MQU_RS17890 or MQU_RS06480) and (MQU_RS12365 or MQU_RS17890 or MQU_RS06480)) or (unknown gene and MQU_RS10685 and (MQU_RS06480 or MQU_RS17890) and (MQU_RS06480 or MQU_RS12365 or MQU_RS17890) and (MQU_RS17890 or MQU_RS06480)) or (MQU_RS06735 and MQU_RS06735) | -
GLNabc: L-glutamine transport via ABC system | ATP [cytosol] + L-glutamine [extracellular space] + H2O [cytosol] -> ADP [cytosol] + L-glutamine [cytosol] + H+ [cytosol] + phosphate [cytosol] | several | 3.6.3.21 | 1116224.3.1800_24.peg | -
GLUabc: L-glutamate transport via ABC system | ATP [cytosol] + L-glutamate [extracellular space] + H2O [cytosol] -> ADP [cytosol] + L-glutamate [cytosol] + H+ [cytosol] + phosphate [cytosol] | several | 3.6.3.21 | MQU_RS14510 | -
GLUt2r: L-glutamate transport via proton symport, reversible | L-glutamate [extracellular space] + H+ [extracellular space] <-> L-glutamate [cytosol] + H+ [cytosol] | several | - | MQU_RS17135 | -
GLYASNabc: Glycyl-L-asparagine transport via ABC system | ATP [cytosol] + Glycyl-L-asparagine [extracellular space] + H2O [cytosol] -> ADP [cytosol] + Glycyl-L-asparagine [cytosol] + H+ [cytosol] + phosphate [cytosol] | several | - | (MQU_RS10240 or MQU_RS10220) or (MQU_RS10210 or MQU_RS10250) or (MQU_RS10215 or MQU_RS10235) or MQU_RS17545 or (MQU_RS06710 or MQU_RS10230 or MQU_RS10225) | -
GLYASPabc: Glycyl-L-aspartate transport via ABC system | ATP [cytosol] + Glycyl-L-aspartate [extracellular space] + H2O [cytosol] -> ADP [cytosol] + Glycyl-L-aspartate [cytosol] + H+ [cytosol] + phosphate [cytosol] | several | - | (MQU_RS10220 or MQU_RS10240) or (MQU_RS10210 or MQU_RS10250) or (MQU_RS10215 or MQU_RS10235) or MQU_RS17545 or (MQU_RS10230 or MQU_RS10225 or MQU_RS06710) | -
GLYBabc: Glycine betaine transport via ABC system | ATP [cytosol] + glycine betaine [extracellular space] + H2O [cytosol] -> ADP [cytosol] + glycine betaine [cytosol] + H+ [cytosol] + phosphate [cytosol] | several | - | (unknown gene and MQU_RS09040 and unknown gene) or MQU_RS09040 | -
GLYBt2r: Glycine betaine transport via proton symport, reversible | glycine betaine [extracellular space] + H+ [extracellular space] <-> glycine betaine [cytosol] + H+ [cytosol] | several | - | MQU_RS16170 or MQU_RS12000 | -
GLYC3Pti: glycerol-3-phosphate transport in via proton symport irreversible | Glycerol 3-phosphate [extracellular space] + H+ [extracellular space] -> Glycerol 3-phosphate [cytosol] + H+ [cytosol] | several | - | MQU_RS07200 | -
GLYCYSabc: Gly-Cys ABC transporter | ATP [cytosol] + Gly-Cys [extracellular space] + H2O [cytosol] -> ADP [cytosol] + Gly-Cys [cytosol] + H+ [cytosol] + phosphate [cytosol] | several | - | (MQU_RS10220 or MQU_RS10240) or (MQU_RS10210 or MQU_RS10250) or (MQU_RS10215 or MQU_RS10235) or MQU_RS17545 or (MQU_RS10230 or MQU_RS10225 or MQU_RS06710) | -
GLYCt: Glycerol Transport via Channel | Glycerol [cytosol] <-> Glycerol [extracellular space] | several | - | MQU_RS11745 | -
GLYGLNabc: Glycyl-L-glutamine transport via ABC system | ATP [cytosol] + Glycyl-L-glutamine [extracellular space] + H2O [cytosol] -> ADP [cytosol] + Glycyl-L-glutamine [cytosol] + H+ [cytosol] + phosphate [cytosol] | several | - | (MQU_RS10240 or MQU_RS10220) or (MQU_RS10250 or MQU_RS10210) or (MQU_RS10215 or MQU_RS10235) or MQU_RS17545 or (MQU_RS06710 or MQU_RS10230 or MQU_RS10225) | -
GLYGLUabc: Glycyl-L-glutamate transport via ABC system | ATP [cytosol] + Glycyl-L-glutamate [extracellular space] + H2O [cytosol] -> ADP [cytosol] + Glycyl-L-glutamate [cytosol] + H+ [cytosol] + phosphate [cytosol] | several | - | (MQU_RS10240 or MQU_RS10220) or (MQU_RS10210 or MQU_RS10250) or (MQU_RS10235 or MQU_RS10215) or MQU_RS17545 or (MQU_RS10225 or MQU_RS10230 or MQU_RS06710) | -
GLYLEUPEPT1tc: Transport of Glycylleucine by the Apical Pept1 Amino Acid Transporters | Glycylleucine [extracellular space] + H+ [extracellular space] -> Glycylleucine [cytosol] + H+ [cytosol] | several | - | (MQU_RS10220 or MQU_RS10240) or (MQU_RS10210 or MQU_RS10250) or (MQU_RS10235 or MQU_RS10215) or MQU_RS17545 or (MQU_RS10225 or MQU_RS10230 or MQU_RS06710) | -
GLYMETabc: Glycyl-L-methionine transport via ABC system | ATP [cytosol] + Glycyl-L-methionine [extracellular space] + H2O [cytosol] -> ADP [cytosol] + Glycyl-L-methionine [cytosol] + H+ [cytosol] + phosphate [cytosol] | several | - | (MQU_RS10240 or MQU_RS10220) or (MQU_RS10210 or MQU_RS10250) or (MQU_RS10235 or MQU_RS10215) or MQU_RS17545 or (MQU_RS10225 or MQU_RS10230 or MQU_RS06710) | -
GLYPHEabc: Glycyl-L-phenylalanine transport via ABC system | ATP [cytosol] + Glycylphenylalanine [extracellular space] + H2O [cytosol] -> ADP [cytosol] + Glycylphenylalanine [cytosol] + H+ [cytosol] + phosphate [cytosol] | several | - | (MQU_RS10220 or MQU_RS10240) or (MQU_RS10210 or MQU_RS10250) or (MQU_RS10215 or MQU_RS10235) or MQU_RS17545 or (MQU_RS10230 or MQU_RS10225 or MQU_RS06710) | -